Pathway: Nucleotide metabolism - Bacterioplanoides sp. SCSIO 12839
KEGG pathway bacz01232
Organism: Bacterioplanoides sp. SCSIO 12839 (Prokaryotes > Bacteria > other Gammaproteobacteria > Bacterioplanoides)
Derived from the reference map by orthology, which does not show that the pathway is active here.
Only part of this genome's gene assignments is listed here.
Class: Pathway map

Deoxyribonucleotide biosynthesis, ADP/GDP/CDP/UDP => dATP/dGTP/dCTP/dUTP (module M00053, complete in this genome):
Step 1: ADP => dADP. dADP + Thioredoxin disulfide + H2O <=> Thioredoxin + ADP (R02017, EC 1.17.4.1). Catalysed by ribonucleoside-diphosphate reductase alpha chain: nrdA (KFF03_03425), KFF03_05170; ribonucleoside-diphosphate reductase beta chain: nrdB (KFF03_03420).
Step 2: dADP <=> dATP. ATP + dADP <=> ADP + dATP (R01137, EC 2.7.4.6). Catalysed by nucleoside-diphosphate kinase: ndk (KFF03_12810).
Step 3: New starting compound: GDP => dGDP. dGDP + Thioredoxin disulfide + H2O <=> GDP + Thioredoxin (R02019, EC 1.17.4.1). Catalysed by ribonucleoside-diphosphate reductase alpha chain: nrdA, KFF03_05170; ribonucleoside-diphosphate reductase beta chain: nrdB.
Step 4: dGDP <=> dGTP. ATP + dGDP <=> ADP + dGTP (R01857, EC 2.7.4.6). Catalysed by nucleoside-diphosphate kinase: ndk.
Step 5: New starting compound: CDP => dCDP. dCDP + Thioredoxin disulfide + H2O <=> Thioredoxin + CDP (R02024, EC 1.17.4.1). Catalysed by ribonucleoside-diphosphate reductase alpha chain: nrdA, KFF03_05170; ribonucleoside-diphosphate reductase beta chain: nrdB.
Step 6: dCDP <=> dCTP. ATP + dCDP <=> ADP + dCTP (R02326, EC 2.7.4.6). Catalysed by nucleoside-diphosphate kinase: ndk.
Step 7: New starting compound: UDP <=> dUDP. dUDP + Thioredoxin disulfide + H2O <=> Thioredoxin + UDP (R02018, EC 1.17.4.1). Catalysed by ribonucleoside-diphosphate reductase alpha chain: nrdA, KFF03_05170; ribonucleoside-diphosphate reductase beta chain: nrdB.
Step 8: dUDP <=> dUTP. ATP + dUDP <=> ADP + dUTP (R02331, EC 2.7.4.6). Catalysed by nucleoside-diphosphate kinase: ndk.

Pyrimidine deoxyribonucleotide biosynthesis, UDP => dTTP (module M00938, complete in this genome):
Step 1: UDP <=> dUDP. Reaction R02018 (nrdA, KFF03_05170, nrdB), as in step 7 of module M00053.
Step 2: dUDP <=> dUTP. Reaction R02331 (ndk), as in step 8 of module M00053.
Step 3: dUTP => dUMP. dUTP + H2O <=> dUMP + Diphosphate (R02100, EC 3.6.1.23). Catalysed by dUTP diphosphatase: dut (KFF03_02165).
Step 4: dUMP => dTMP. dUMP + 5,10-Methylenetetrahydrofolate <=> Dihydrofolate + dTMP (R02101, EC 2.1.1.45). Catalysed by thymidylate synthase: thyA (KFF03_16920).
Step 5: dTMP => dTDP. ATP + dTMP <=> ADP + dTDP (R02094, EC 2.7.4.9). Catalysed by dTMP kinase: KFF03_08510.
Step 6: dTDP <=> dTTP. ATP + dTDP <=> ADP + dTTP (R02093, EC 2.7.4.6). Catalysed by nucleoside-diphosphate kinase: ndk.

Guanine ribonucleotide biosynthesis, IMP => GDP,GTP (module M00050, complete in this genome):
Step 1: IMP => Xanthosine 5'-phosphate. IMP + NAD+ + H2O <=> Xanthosine 5'-phosphate + NADH + H+ (R01130, EC 1.1.1.205). Catalysed by IMP dehydrogenase: guaB (KFF03_10740).
Step 2: Xanthosine 5'-phosphate => GMP. ATP + Xanthosine 5'-phosphate + Ammonia <=> AMP + Diphosphate + GMP (R01230, EC 6.3.5.2). Catalysed by GMP synthase (glutamine-hydrolysing): guaA (KFF03_10735). Alternatively: ATP + Xanthosine 5'-phosphate + L-Glutamine + H2O <=> AMP + Diphosphate + GMP + L-Glutamate (R01231, EC 6.3.5.2). Catalysed by GMP synthase (glutamine-hydrolysing): guaA.
Step 3: GMP <=> GDP. ATP + GMP <=> ADP + GDP (R00332, EC 2.7.4.8). Catalysed by guanylate kinase: gmk (KFF03_16370).
Step 4: GDP <=> GTP. ATP + GDP <=> ADP + GTP (R00330, EC 2.7.4.6). Catalysed by nucleoside-diphosphate kinase: ndk.

Pyrimidine ribonucleotide biosynthesis, UMP => UDP/UTP,CDP/CTP (module M00052, complete in this genome):
Step 1: UMP <=> UDP. ATP + UMP <=> ADP + UDP (R00158, EC 2.7.4.22). Catalysed by uridylate kinase: pyrH (KFF03_03915).
Step 2: UDP <=> UTP. ATP + UDP <=> ADP + UTP (R00156, EC 2.7.4.6). Catalysed by nucleoside-diphosphate kinase: ndk.
Step 3: UTP => CTP. ATP + UTP + Ammonia <=> ADP + Orthophosphate + CTP (R00571, EC 6.3.4.2). Catalysed by CTP synthase: KFF03_13945. Alternatively: ATP + UTP + L-Glutamine + H2O <=> ADP + Orthophosphate + CTP + L-Glutamate (R00573, EC 6.3.4.2). Catalysed by CTP synthase: KFF03_13945.
Step 4: CTP <=> CDP. ATP + CDP <=> ADP + CTP (R00570, EC 2.7.4.6). Catalysed by nucleoside-diphosphate kinase: ndk.

Adenine ribonucleotide degradation, AMP => Urate (module M00958, complete in this genome):
Step 1: AMP => IMP. Reaction R00181.
Step 2: IMP => Inosine. IMP + H2O <=> Inosine + Orthophosphate (R01126, EC 3.1.3.5, 3.1.3.-). Catalysed by 5'/3'-nucleotidase: surE (KFF03_13915); GMP/IMP 5'-nucleotidase: yrfG (KFF03_17285).
Step 3: From the substrate of step 1: AMP => Adenosine. AMP + H2O <=> Adenosine + Orthophosphate (R00183, EC 3.1.3.5). Catalysed by 5'/3'-nucleotidase: surE.
Step 4: Adenosine => Inosine. Adenosine + H2O <=> Inosine + Ammonia (R01560, EC 3.5.4.4). Catalysed by purine-nucleoside/S-methyl-5'-thioadenosine phosphorylase / adenosine deaminase: pgeF (KFF03_14545).
Step 5: Inosine <=> Hypoxanthine. Inosine + Orthophosphate <=> Hypoxanthine + alpha-D-Ribose 1-phosphate (R01863, EC 2.4.2.1). Catalysed by purine-nucleoside/S-methyl-5'-thioadenosine phosphorylase / adenosine deaminase: pgeF; purine/pyrimidine-nucleoside phosphorylase: KFF03_07195.
Step 6: Hypoxanthine => Xanthine. Hypoxanthine + NAD+ + H2O <=> Xanthine + NADH + H+ (R01768, EC 1.17.1.4). Catalysed by xanthine dehydrogenase small subunit: xdhA (KFF03_02315); xanthine dehydrogenase large subunit: xdhB (KFF03_02320).
Step 7: Xanthine => Urate. Xanthine + NAD+ + H2O <=> Urate + NADH + H+ (R02103, EC 1.17.1.4). Catalysed by xanthine dehydrogenase small subunit: xdhA; xanthine dehydrogenase large subunit: xdhB.

Adenine ribonucleotide biosynthesis, IMP => ADP,ATP (module M00049, complete in this genome):
Step 1: IMP => N6-(1,2-Dicarboxyethyl)-AMP. GTP + IMP + L-Aspartate <=> GDP + Orthophosphate + N6-(1,2-Dicarboxyethyl)-AMP (R01135, EC 6.3.4.4). Catalysed by adenylosuccinate synthase: KFF03_15560.
Step 2: N6-(1,2-Dicarboxyethyl)-AMP => AMP. N6-(1,2-Dicarboxyethyl)-AMP <=> Fumarate + AMP (R01083, EC 4.3.2.2). Catalysed by adenylosuccinate lyase: purB (KFF03_10250).
Step 3: AMP <=> ADP. ATP + AMP <=> 2 ADP (R00127, EC 2.7.4.3). Catalysed by adenylate kinase: adk (KFF03_12890).
Step 4: ADP <=> ATP. ATP + NDP <=> ADP + Nucleoside triphosphate (R00331, EC 2.7.4.6). Catalysed by nucleoside-diphosphate kinase: ndk.

Guanine ribonucleotide degradation, GMP => Urate (module M00959, complete in this genome):
Step 1: GMP => Guanosine. GMP + H2O <=> Guanosine + Orthophosphate (R01227, EC 3.1.3.5, 3.1.3.-). Catalysed by 5'/3'-nucleotidase: surE; GMP/IMP 5'-nucleotidase: yrfG.
Step 2: Guanosine <=> Guanine. Guanosine + Orthophosphate <=> Guanine + alpha-D-Ribose 1-phosphate (R02147, EC 2.4.2.1). Catalysed by purine-nucleoside/S-methyl-5'-thioadenosine phosphorylase / adenosine deaminase: pgeF; purine/pyrimidine-nucleoside phosphorylase: KFF03_07195.
Step 3: Guanine => Xanthine. Guanine + H2O <=> Xanthine + Ammonia (R01676, EC 3.5.4.3). Catalysed by guanine deaminase: guaD (KFF03_02350).
Step 4: Xanthine => Urate. Reaction R02103 (xdhA, xdhB), as in step 7 of module M00958.

Further reactions:
  AMP => Adenine. AMP + H2O <=> Adenine + D-Ribose 5-phosphate (R00182, EC 3.2.2.4). Catalysed by pyrimidine/purine-5'-nucleotide nucleosidase: KFF03_04355.
  Adenine <=> AMP. AMP + Diphosphate <=> Adenine + 5-Phospho-alpha-D-ribose 1-diphosphate (R00190, EC 2.4.2.7). Catalysed by adenine phosphoribosyltransferase: KFF03_10475.
  Hypoxanthine => IMP. IMP + Diphosphate <=> Hypoxanthine + 5-Phospho-alpha-D-ribose 1-diphosphate (R01132, EC 2.4.2.8). Catalysed by hypoxanthine phosphoribosyltransferase: KFF03_08740.
  dGTP => Deoxyguanosine. dGTP + H2O <=> Deoxyguanosine + Triphosphate (R01856, EC 3.1.5.1). Catalysed by dGTPase: KFF03_05855.
  dGMP => Deoxyguanosine. dGMP + H2O <=> Deoxyguanosine + Orthophosphate (R01968, EC 3.1.3.5). Catalysed by 5'/3'-nucleotidase: surE.
  Guanine => GMP. GMP + Diphosphate <=> Guanine + 5-Phospho-alpha-D-ribose 1-diphosphate (R01229, EC 2.4.2.8). Catalysed by hypoxanthine phosphoribosyltransferase: KFF03_08740.
  dGMP <=> dGDP. ATP + dGMP <=> ADP + dGDP (R02090, EC 2.7.4.8). Catalysed by guanylate kinase: gmk.
  CMP => Cytosine. CMP + H2O <=> Cytosine + D-Ribose 5-phosphate (R00510, EC 3.2.2.10). Catalysed by pyrimidine/purine-5'-nucleotide nucleosidase: KFF03_04355.
  Uracil => UMP. UMP + Diphosphate <=> Uracil + 5-Phospho-alpha-D-ribose 1-diphosphate (R00966, EC 2.4.2.9). Catalysed by uracil phosphoribosyltransferase: upp (KFF03_06395); pyrimidine operon attenuation protein / uracil phosphoribosyltransferase: pyrR (KFF03_16020).
  UMP => Uridine. UMP + H2O <=> Uridine + Orthophosphate (R00963, EC 3.1.3.5). Catalysed by 5'/3'-nucleotidase: surE.
  UMP => Uracil. UMP + H2O <=> Uracil + D-Ribose 5-phosphate (R12955, EC 3.2.2.10). Catalysed by pyrimidine/purine-5'-nucleotide nucleosidase: KFF03_04355.
  Uridine <=> Uracil. Uridine + Orthophosphate <=> Uracil + alpha-D-Ribose 1-phosphate (R01876, EC 2.4.2.2). Catalysed by purine/pyrimidine-nucleoside phosphorylase: KFF03_07195.
  CMP => Cytidine. CMP + H2O <=> Cytidine + Orthophosphate (R00511, EC 3.1.3.5). Catalysed by 5'/3'-nucleotidase: surE.
  CMP <=> CDP. ATP + CMP <=> ADP + CDP (R00512, EC 2.7.4.25). Catalysed by CMP/dCMP kinase: cmk (KFF03_06185).
  Cytidine <=> Cytosine. Cytidine + Orthophosphate <=> Cytosine + alpha-D-Ribose 1-phosphate (R02296, EC 2.4.2.2). Catalysed by purine/pyrimidine-nucleoside phosphorylase: KFF03_07195.
  dUMP => dUDP. ATP + dUMP <=> ADP + dUDP (R02098, EC 2.7.4.9). Catalysed by dTMP kinase: KFF03_08510.
  dUMP => Deoxyuridine. dUMP + H2O <=> Deoxyuridine + Orthophosphate (R02102, EC 3.1.3.5). Catalysed by 5'/3'-nucleotidase: surE.
  dCMP => Deoxycytidine. dCMP + H2O <=> Deoxycytidine + Orthophosphate (R01664, EC 3.1.3.5). Catalysed by 5'/3'-nucleotidase: surE.
  dCMP <=> dCDP. ATP + dCMP <=> ADP + dCDP (R01665, EC 2.7.4.25). Catalysed by CMP/dCMP kinase: cmk.
  dCTP => dUTP. dCTP + H2O <=> dUTP + Ammonia (R02325, EC 3.5.4.13). Catalysed by dCTP deaminase: dcd (KFF03_06300).
  dTMP => Thymidine. dTMP + H2O <=> Thymidine + Orthophosphate (R01569, EC 3.1.3.5). Catalysed by 5'/3'-nucleotidase: surE.
  dTMP => Thymine. dTMP + H2O <=> Thymine + 2-Deoxy-D-ribose 1-phosphate (R12956, EC 3.2.2.10). Catalysed by pyrimidine/purine-5'-nucleotide nucleosidase: KFF03_04355.
  Thymidine <=> Thymine. Thymidine + Orthophosphate <=> Thymine + 2-Deoxy-D-ribose 1-phosphate (R01570, EC 2.4.2.2, 2.4.2.4). Catalysed by thymidine phosphorylase: KFF03_13290; purine/pyrimidine-nucleoside phosphorylase: KFF03_07195.
  dTTP => dTMP. dTTP + H2O <=> dTMP + Diphosphate (R11323, EC 3.6.1.9, 3.6.1.-). Catalysed by nucleoside triphosphate diphosphatase: mazG (KFF03_11655); nucleoside triphosphate pyrophosphatase: maf (KFF03_16320).
  Adenosine <=> Adenine. Adenosine + Orthophosphate <=> Adenine + alpha-D-Ribose 1-phosphate (R01561, EC 2.4.2.1). Catalysed by purine-nucleoside/S-methyl-5'-thioadenosine phosphorylase / adenosine deaminase: pgeF; purine/pyrimidine-nucleoside phosphorylase: KFF03_07195.
  Xanthine => Xanthosine 5'-phosphate. Xanthosine 5'-phosphate + Diphosphate <=> Xanthine + 5-Phospho-alpha-D-ribose 1-diphosphate (R02142, EC 2.4.2.8). Catalysed by hypoxanthine phosphoribosyltransferase: KFF03_08740.
  Xanthosine 5'-phosphate => Xanthosine. Xanthosine 5'-phosphate + H2O <=> Xanthosine + Orthophosphate (R02719, EC 3.1.3.5). Catalysed by 5'/3'-nucleotidase: surE.
  Xanthosine <=> Xanthine. Xanthosine + Orthophosphate <=> Xanthine + alpha-D-Ribose 1-phosphate (R02297, EC 2.4.2.1). Catalysed by purine/pyrimidine-nucleoside phosphorylase: KFF03_07195.
  ATP => AMP. ATP + H2O <=> AMP + Diphosphate (R00087, EC 3.6.1.9). Catalysed by nucleoside triphosphate diphosphatase: mazG.
  ATP => dATP. ATP + Formate <=> dATP + CO2 + H2O (R11634, EC 1.1.98.6). Catalysed by ribonucleoside-triphosphate reductase (formate): nrdD (KFF03_05315).
  GTP => GMP. GTP + H2O <=> GMP + Diphosphate (R00426, EC 3.6.1.9). Catalysed by nucleoside triphosphate diphosphatase: mazG.
  GTP => dGTP. GTP + Formate <=> dGTP + CO2 + H2O (R11633, EC 1.1.98.6). Catalysed by ribonucleoside-triphosphate reductase (formate): nrdD.
  UTP => UMP. UTP + H2O <=> UMP + Diphosphate (R00662, EC 3.6.1.9, 3.6.1.-). Catalysed by nucleoside triphosphate diphosphatase: mazG; nucleoside triphosphate pyrophosphatase: maf.
  UTP => dUTP. UTP + Formate <=> dUTP + CO2 + H2O (R11635, EC 1.1.98.6). Catalysed by ribonucleoside-triphosphate reductase (formate): nrdD.
  CTP => CMP. CTP + H2O <=> CMP + Diphosphate (R00515, EC 3.6.1.9, 3.6.1.-). Catalysed by nucleoside triphosphate diphosphatase: mazG; nucleoside triphosphate pyrophosphatase: maf.
  CTP => dCTP. CTP + Formate <=> dCTP + CO2 + H2O (R11636, EC 1.1.98.6). Catalysed by ribonucleoside-triphosphate reductase (formate): nrdD.
  XTP => Xanthosine 5'-phosphate. XTP + H2O <=> Xanthosine 5'-phosphate + Diphosphate (R02720, EC 3.6.1.66). Catalysed by XTP/dITP diphosphohydrolase: rdgB (KFF03_00710).
  dIDP <=> dITP. ATP + dIDP <=> ADP + dITP (R03530, EC 2.7.4.6). Catalysed by nucleoside-diphosphate kinase: ndk.
  dITP => 2'-Deoxyinosine 5'-phosphate. dITP + H2O <=> 2'-Deoxyinosine 5'-phosphate + Diphosphate (R03531, EC 3.6.1.66). Catalysed by XTP/dITP diphosphohydrolase: rdgB.
  2'-Deoxyinosine 5'-phosphate => Deoxyinosine. 2'-Deoxyinosine 5'-phosphate + H2O <=> Deoxyinosine + Orthophosphate (R12958, EC 3.1.3.5). Catalysed by 5'/3'-nucleotidase: surE.
  IDP <=> ITP. ATP + IDP <=> ADP + ITP (R00722, EC 2.7.4.6). Catalysed by nucleoside-diphosphate kinase: ndk.
  dAMP <=> dADP. ATP + dAMP <=> ADP + dADP (R01547, EC 2.7.4.3). Catalysed by adenylate kinase: adk.
  dAMP => Deoxyadenosine. dAMP + H2O <=> Deoxyadenosine + Orthophosphate (R02088, EC 3.1.3.5). Catalysed by 5'/3'-nucleotidase: surE.

Modules complete in this genome:
  Adenine ribonucleotide biosynthesis, IMP => ADP,ATP (M00049)
  Guanine ribonucleotide biosynthesis, IMP => GDP,GTP (M00050)
  Pyrimidine ribonucleotide biosynthesis, UMP => UDP/UTP,CDP/CTP (M00052)
  Deoxyribonucleotide biosynthesis, ADP/GDP/CDP/UDP => dATP/dGTP/dCTP/dUTP (M00053)
  Pyrimidine deoxyribonucleotide biosynthesis, UDP => dTTP (M00938)
  Guanine ribonucleotide degradation, GMP => Urate (M00959)
  Adenine ribonucleotide degradation, AMP => Urate (M00958)
